Starch and sucrose metabolism in Ethanoligenens harbinense
Subsystem of 253239.0 (lanl/friendlyNets), a genome-scale metabolic model of Ethanoligenens harbinense. It holds 8 reactions and 9 genes.
The model file names no subsystems; reactions are grouped by the subsystem or pathway that their identifiers have in BiGG, VMH, KEGG or MetaCyc, so a group may be only a fragment of its pathway.

1. maltose glucohydrolase, EC 3.2.1.20
   Maltose + H2O -> 2 D-Glucose  (cytosol)
   Genes: WP_013484682.1

2. Amylomaltase (maltotetraose), EC 2.4.1.25, 2.4.1.8, 3.2.1.20
   Maltose + Maltotetraose <-> D-Glucose + Maltopentaose  (cytosol)
   Genes: WP_013486426.1

3. Maltose:phosphate 1-beta-D-glucosyltransferase, EC 2.4.1.8
   Phosphate + Maltose <-> beta-D-Glucose 1-phosphate + D-Glucose  (cytosol)
   Genes: WP_013486425.1 or WP_243112259.1

4. Amylomaltase (maltopentaose), EC 2.4.1.25, 2.4.1.8, 3.2.1.20
   Maltose + Maltopentaose <-> Maltohexaose + D-Glucose  (cytosol)
   Genes: WP_013486426.1

5. Amylomaltase (maltotriose), EC 2.4.1.25, 2.4.1.8, 3.2.1.20
   Maltose + Amylotriose <-> D-Glucose + Maltotetraose  (cytosol)
   Genes: WP_013486426.1

6. cellobiose glucohydrolase, EC 3.2.1.21, 3.2.1.74
   CELB + H2O -> 2 D-Glucose  (cytosol)
   Genes: WP_013484821.1 or WP_013485345.1

7. sucrose:phosphate alpha-D-glucosyltransferase, EC 2.4.1.7
   Phosphate + Sucrose <-> D-Fructose + Glucose-1-phosphate  (cytosol)
   Genes: WP_013485664.1

8. ATP:alpha-D-glucose-1-phosphate adenylyltransferase, EC 2.7.7.27
   ATP + Glucose-1-phosphate -> ADPglucose + PPi  (cytosol)
   Genes: WP_013485859.1 and WP_013485860.1